Glycine, serine and threonine metabolism - Pseudomonas sp. KU43P
KEGG pathway pskp00260
Organism: Pseudomonas sp. KU43P (Prokaryotes > Bacteria > other Gammaproteobacteria > Pseudomonas)
Derived from the reference map by orthology, which does not show that the pathway is active here.
Only part of this genome's gene assignments is listed here.
Class: Metabolism > Amino acid metabolism

[Betaine degradation, bacteria, betaine => pyruvate (module M00975, complete in this genome)]
1. Betaine => N,N-Dimethylglycine. Reaction R13016.
2. N,N-Dimethylglycine => Sarcosine. N,N-Dimethylglycine + 2 Oxidized ferredoxin + H2O <=> Sarcosine + Formaldehyde + 2 Reduced ferredoxin + 2 H+ (R13028, EC 1.5.7.3). Catalysed by N,N-dimethylglycine/sarcosine dehydrogenase: dgcA (KU43P_49710).
3. Sarcosine => Glycine. Sarcosine + H2O + Oxygen <=> Glycine + Formaldehyde + Hydrogen peroxide (R00610, EC 1.5.3.1). Catalysed by sarcosine oxidase, subunit beta: soxB-1 (KU43P_49590); sarcosine oxidase, subunit delta: soxD (KU43P_49580); sarcosine oxidase, subunit gamma: soxG-1 (KU43P_49560). Alternatively: Sarcosine + Tetrahydrofolate + Oxygen <=> Glycine + 5,10-Methylenetetrahydrofolate + Hydrogen peroxide (R12967, EC 1.5.3.24). Catalysed by sarcosine oxidase, subunit beta: soxB-1; sarcosine oxidase, subunit delta: soxD; sarcosine oxidase, subunit gamma: soxG-1. Alternatively: Sarcosine + 2 Oxidized ferredoxin + H2O <=> Glycine + Formaldehyde + 2 Reduced ferredoxin + 2 H+ (R13029, EC 1.5.7.3). Catalysed by N,N-dimethylglycine/sarcosine dehydrogenase: dgcA.
4. Glycine <=> L-Serine. 5,10-Methylenetetrahydrofolate + Glycine + H2O <=> Tetrahydrofolate + L-Serine (R00945, EC 2.1.2.1). Catalysed by glycine hydroxymethyltransferase: glyA2_1 (KU43P_07110), glyA2_2 (KU43P_49600).
5. L-Serine => Pyruvate. L-Serine <=> Pyruvate + Ammonia (R00220, EC 4.3.1.17, 4.3.1.19). Catalysed by L-serine dehydratase: sdaA (KU43P_10170), sdaB_1 (KU43P_24440), sdaB_2 (KU43P_49830); threonine dehydratase: KU43P_07720.

[Serine biosynthesis, glycerate-3P => serine (module M00020, complete in this genome)]
1. 3-Phospho-D-glycerate <=> 3-Phosphonooxypyruvate. 3-Phospho-D-glycerate + NAD+ <=> 3-Phosphonooxypyruvate + NADH + H+ (R01513, EC 1.1.1.95). Catalysed by D-3-phosphoglycerate dehydrogenase / 2-oxoglutarate reductase: KU43P_02290.
2. 3-Phosphonooxypyruvate <=> O-Phospho-L-serine. O-Phospho-L-serine + 2-Oxoglutarate <=> 3-Phosphonooxypyruvate + L-Glutamate (R04173, EC 2.6.1.52). Catalysed by phosphoserine aminotransferase: serC (KU43P_39720).
3. O-Phospho-L-serine => L-Serine. O-Phospho-L-serine + H2O <=> L-Serine + Orthophosphate (R00582, EC 3.1.3.3). Catalysed by phosphoserine phosphatase: KU43P_04990.

[Glycine cleavage system (module M00621, complete in this genome)]
1. Glycine + Lipoylprotein <=> [Protein]-S8-aminomethyldihydrolipoyllysine + CO2 (R03425, EC 1.4.4.2). Catalysed by glycine cleavage system P protein (glycine dehydrogenase): gcvP2 (KU43P_01880), gcvP (KU43P_10180).
2. [Protein]-S8-aminomethyldihydrolipoyllysine + Tetrahydrofolate <=> Dihydrolipoylprotein + 5,10-Methylenetetrahydrofolate + Ammonia (R04125, EC 2.1.2.10). Catalysed by glycine cleavage system T protein (aminomethyltransferase): gcvT (KU43P_01850), gcvT-2 (KU43P_10160).
3. Dihydrolipoylprotein => Lipoylprotein. Dihydrolipoylprotein + NAD+ <=> Lipoylprotein + NADH + H+ (R03815, EC 1.8.1.4). Catalysed by dihydrolipoyl dehydrogenase: lpdV (KU43P_15090), lpdA (KU43P_17390).
4. From the substrate of step 2: Glycine + Tetrahydrofolate => Ammonia + 5,10-Methylenetetrahydrofolate. Glycine + Tetrahydrofolate + NAD+ <=> 5,10-Methylenetetrahydrofolate + Ammonia + CO2 + NADH + H+ (R01221, EC 1.4.1.27). Catalysed by glycine cleavage system P protein (glycine dehydrogenase): gcvP2, gcvP; dihydrolipoyl dehydrogenase: lpdV, lpdA; glycine cleavage system T protein (aminomethyltransferase): gcvT, gcvT-2; glycine cleavage system H protein: gcvH2 (KU43P_01860), gcvH (KU43P_10190).

[Further reactions]
  4-Phospho-L-aspartate => L-Aspartate 4-semialdehyde. L-Aspartate 4-semialdehyde + Orthophosphate + NADP+ <=> 4-Phospho-L-aspartate + NADPH + H+ (R02291, EC 1.2.1.11). Catalysed by aspartate-semialdehyde dehydrogenase: asd (KU43P_38230).
  L-Aspartate 4-semialdehyde => L-2,4-Diaminobutanoate. L-Glutamate + L-Aspartate 4-semialdehyde <=> 2-Oxoglutarate + L-2,4-Diaminobutanoate (R06977, EC 2.6.1.76). Catalysed by diaminobutyrate-2-oxoglutarate transaminase: pvdH (KU43P_16940).
  L-Homoserine => O-Phospho-L-homoserine. ATP + L-Homoserine <=> ADP + O-Phospho-L-homoserine (R01771, EC 2.7.1.39). Catalysed by homoserine kinase type II: thrB (KU43P_00790).
  L-Cystathionine <=> L-Cysteine. L-Cystathionine + H2O <=> L-Cysteine + Ammonia + 2-Oxobutanoate (R01001, EC 4.4.1.1). Catalysed by cystathionine gamma-lyase: metB (KU43P_13430).
  L-Threonine <=> Glycine. L-Threonine <=> Glycine + Acetaldehyde (R00751, EC 4.1.2.48). Catalysed by threonine aldolase: ltaE (KU43P_49610).
  Glycine <=> L-Allothreonine. L-Allothreonine <=> Glycine + Acetaldehyde (R06171, EC 4.1.2.48). Catalysed by threonine aldolase: ltaE.
  L-Allothreonine => L-2-Amino-3-oxobutanoic acid. L-Allothreonine + NADP+ <=> L-2-Amino-3-oxobutanoic acid + NADPH + H+ (R10851, EC 1.1.1.381). Catalysed by 3-hydroxy acid dehydrogenase / malonic semialdehyde reductase: KU43P_47970.
  L-Threonine => 2-Oxobutanoate. L-Threonine <=> 2-Oxobutanoate + Ammonia (R00996, EC 4.3.1.19). Catalysed by threonine dehydratase: KU43P_07720.
  D-Serine <=> Pyruvate. D-Serine <=> Pyruvate + Ammonia (R00221, EC 4.3.1.18). Catalysed by D-serine dehydratase: dsdA (KU43P_20570).
  L-Serine => Phosphatidylserine. CDP-diacylglycerol + L-Serine <=> CMP + Phosphatidylserine (R01800, EC 2.7.8.8). Catalysed by CDP-diacylglycerol---serine O-phosphatidyltransferase: pssA-2 (KU43P_32220); CDP-diacylglycerol---serine O-phosphatidyltransferase: pssA-1 (KU43P_45910).
  L-Serine => L-Tryptophan. L-Serine + Indoleglycerol phosphate <=> L-Tryptophan + D-Glyceraldehyde 3-phosphate + H2O (R02722, EC 4.2.1.20). Catalysed by tryptophan synthase alpha chain: trpA (KU43P_00380).
  D-Glycerate <=> Hydroxypyruvate. D-Glycerate + NAD+ <=> Hydroxypyruvate + NADH + H+ (R01388, EC 1.1.1.29). Catalysed by glycerate dehydrogenase: hprA (KU43P_08230).
  D-Glycerate => 2-Phospho-D-glycerate. D-Glycerate + ATP <=> 2-Phospho-D-glycerate + ADP (R08572, EC 2.7.1.165). Catalysed by glycerate 2-kinase: glxK (KU43P_26530); glycerate 2-kinase: KU43P_16250.
  2-Phospho-D-glycerate <=> 3-Phospho-D-glycerate (R01518, EC 5.4.2.12). Catalysed by 2,3-bisphosphoglycerate-independent phosphoglycerate mutase: gpmI (KU43P_03440).

[Modules complete in this genome]
  Serine biosynthesis, glycerate-3P => serine (M00020)
  Glycine cleavage system (M00621)
  Betaine degradation, bacteria, betaine => pyruvate (M00975)
